KBase model GCF_000348725.1: One carbon pool by folate
Organism: Pseudobdellovibrio exovorus JSS
5 reactions and 3 genes.
The model file names no subsystems; reactions are grouped by the subsystem or pathway that their identifiers have in BiGG, VMH, KEGG or MetaCyc, so a group may be only a fragment of its pathway.

1. 5,10-methylenetetrahydrofolate:NADP+ oxidoreductase, EC 1.5.1.5
   NADP + 5-10-Methylenetetrahydrofolate <-> NADPH + 5-10-Methenyltetrahydrofolate  (cytosol)
   Genes: A11Q_RS03155

2. 5,10-Methenyltetrahydrofolate 5-hydrolase(decyclizing), EC 3.5.4.9
   H2O + 5-10-Methenyltetrahydrofolate <-> H+ + 10-Formyltetrahydrofolate  (cytosol)
   Genes: A11Q_RS03155

3. 5-Formyltetrahydrofolate cyclo-ligase (ADP-forming), EC 6.3.3.2
   ATP + 5-Formyltetrahydrofolate -> ADP + Phosphate + 5-10-Methenyltetrahydrofolate  (cytosol)
   Genes: A11Q_RS13570

4. 5,6,7,8-Tetrahydrofolate:NADP+ oxidoreductase, EC 1.5.1.3
   NADP + Tetrahydrofolate <-> NADPH + H+ + Dihydrofolate  (cytosol)
   Genes: A11Q_RS10260

5. Dihydrofolate:NADP+ oxidoreductase, EC 1.5.1.3
   NADP + Dihydrofolate <-> NADPH + H+ + Folate  (cytosol)
   Genes: A11Q_RS10260